One subsystem of gapfilled_cpd15500_c0 (C-CoMP-STC/GEM-mit1002), a genome-scale metabolic model of an organism or community that the file does not name: 5 reactions and 3 genes.
The model file names no subsystems; reactions are grouped by the subsystem or pathway that their identifiers have in BiGG, VMH, KEGG or MetaCyc, so a group may be only a fragment of its pathway.

- H2O + 3-Hydroxy-L-kynurenine -> L-Alanine + H+ + 3-Hydroxyanthranilate in the cytosol. 3-Hydroxy-L-kynurenine hydrolase (EC 3.7.1.3), encoded by 1609.
- H2O + L-Kynurenine <-> L-Alanine + H+ + Anthranilate in the cytosol. L-Kynurenine hydrolase (EC 3.7.1.3), encoded by 1609.
- H2O + Indole-3-acetamide -> NH3 + Indoleacetate in the cytosol. Indole-3-acetamide amidohydrolase (EC 3.5.1.4), encoded by 3639.
- O2 + L-Tryptophan -> N-Formylkynurenine in the cytosol. L-tryptophan:oxygen 2,3-oxidoreductase (decyclizing) (EC 1.13.11.11, 1.13.11.52), encoded by 1122.
- 2-Amino-3-carboxymuconate semialdehyde -> H2O + Quinolinate in the cytosol. rxn02989, no gene assigned.

Genes: 1609, 3639, 1122

Subsystem: Tryptophan metabolism